Reactions with no subsystem in an organism or community that the file does not name (part 23 of 38)
Subsystem of metacyc_16_0_correct_with_REVERSE (sthiele/pyasp), a genome-scale metabolic model of an organism or community that the file does not name. It holds 8224 reactions.

reaction | equation | compartment | EC | gene rule | PMID
_3.2.1.57-RXN: 3.2.1.57-RXN | pullulan: + H2O: H2O <-> isopanose: C18H32O16 | CCO-CYTOSOL | - | - | -
_3.2.1.57-RXN_REVERSE: 3.2.1.57-RXN_REVERSE | isopanose: C18H32O16 -> H2O: H2O + pullulan: | CCO-CYTOSOL | - | - | -
_3.2.1.136-RXN: 3.2.1.136-RXN | a glucuronoarabinoxylan: + H2O: H2O -> a glucuronoarabinoxylan oligosaccharide: | CCO-CYTOSOL | - | - | -
_3.2.1.151-RXN: 3.2.1.151-RXN | a xyloglucan: + H2O: H2O <-> a xyloglucan oligosaccharide: | CCO-CYTOSOL | - | - | -
_3.2.1.155-RXN: 3.2.1.155-RXN | a xyloglucan: + H2O: H2O <-> a xyloglucan oligosaccharide: | CCO-CYTOSOL | - | - | -
_3.2.1.155-RXN_REVERSE: 3.2.1.155-RXN_REVERSE | a xyloglucan oligosaccharide: -> H2O: H2O + a xyloglucan: | CCO-CYTOSOL | - | - | -
_3.2.1.156-RXN: 3.2.1.156-RXN | beta-D-xylopyranosyl-(1-4)-beta-D-xylopyranosyl-(1-4)-beta-D-xylopyranose-oligosaccharide: + H2O: H2O <-> beta-D-xylopyranose: C5H10O5 + beta-D-xylopyranosyl-(1-4)-beta-D-xylopyranose-oligosaccharide: | CCO-CYTOSOL | - | - | -
_3.2.1.156-RXN_REVERSE: 3.2.1.156-RXN_REVERSE | beta-D-xylopyranosyl-(1-4)-beta-D-xylopyranose-oligosaccharide: + beta-D-xylopyranose: C5H10O5 -> H2O: H2O + beta-D-xylopyranosyl-(1-4)-beta-D-xylopyranosyl-(1-4)-beta-D-xylopyranose-oligosaccharide: | CCO-CYTOSOL | - | - | -
_3.2.1.157-RXN: 3.2.1.157-RXN | iota-carrageenose: + H2O: H2O -> iota-neocarratetraose sulfate: C24H34O31S4 + iota-neocarrahexaose sulfate: C36H50O46S6 | CCO-CYTOSOL | - | - | -
_3.2.1.158-RXN: 3.2.1.158-RXN | an agarose: + H2O: H2O <-> agarotetraose: C24H38O19 | CCO-CYTOSOL | - | - | -
_3.2.1.158-RXN_REVERSE: 3.2.1.158-RXN_REVERSE | agarotetraose: C24H38O19 -> H2O: H2O + an agarose: | CCO-CYTOSOL | - | - | -
_3.2.1.81-RXN: 3.2.1.81-RXN | an agarose: + H2O: H2O -> a neoagaro-oligosaccharide: | CCO-CYTOSOL | - | - | -
_3.2.1.159-RXN: 3.2.1.159-RXN | a neoagaro-oligosaccharide: + H2O: H2O -> 3,6-anhydro-alpha-L-galactopyranose: C6H10O5 + agarobiose: C12H20O10 + D-galactose: C6H12O6 | CCO-CYTOSOL | - | - | -
_3.2.1.161-RXN: 3.2.1.161-RXN | dalnigrein 7-O-beta-D-apiofuranosyl-(1-6)-beta-D-glucopyranoside: C30H38O16 + H2O: H2O -> dalnigrein: C19H18O7 + beta-D-apiofuranosyl-(1-6)-D-glucose: C11H20O10 + 2 H+: H | CCO-CYTOSOL | - | - | -
RXN-9156: 7-[beta-D-apiofuranosyl-(1->6)-beta-D-glucopyranosyloxy]isoflavonoid beta-D-apiofuranosyl-(1->6)-D-glucohydrolase | dalnigrein 7-O-beta-D-apiofuranosyl-(1-6)-beta-D-glucopyranoside: C30H38O16 + H2O: H2O <-> a 7-hydroxyisoflavone: C15H10O3 + beta-D-apiofuranosyl-(1-6)-D-glucose: C11H20O10 | CCO-CYTOSOL | - | - | -
RXN-9156_REVERSE | beta-D-apiofuranosyl-(1-6)-D-glucose: C11H20O10 + a 7-hydroxyisoflavone: C15H10O3 -> H2O: H2O + dalnigrein 7-O-beta-D-apiofuranosyl-(1-6)-beta-D-glucopyranoside: C30H38O16 | CCO-CYTOSOL | - | - | -
_3.2.1.162-RXN: 3.2.1.162-RXN | lambda-carrageenan: + H2O: H2O -> neo-lambda-carrahexaose: C36H53O58S9 + neo-lambda-carratetraose: C24H36O39S6 | CCO-CYTOSOL | - | - | -
_3.2.1.164-RXN: 3.2.1.164-RXN | a galactan: + H2O: H2O <-> (1,6)-beta-galactobiose: C12H22O11 + beta-L-galactose: C6H12O6 | CCO-CYTOSOL | - | - | -
_3.2.1.164-RXN_REVERSE: 3.2.1.164-RXN_REVERSE | beta-L-galactose: C6H12O6 + (1,6)-beta-galactobiose: C12H22O11 -> a galactan: + H2O: H2O | CCO-CYTOSOL | - | - | -
_3.2.1.17-RXN: 3.2.1.17-RXN | a peptidoglycan: + H2O: H2O <-> a peptidoglycan with cleaved N-acetyl-glucosamine: + N-acetyl-D-glucosamine: C8H15NO6 | CCO-CYTOSOL | - | - | -
_3.2.1.92-RXN: 3.2.1.92-RXN | H2O: H2O + O-[-2-acetamido-3-O-(D-1-carboxyethyl)-2-deoxy-beta-D-glucopyranosyl]-2-deoxy-D-glucose: C19H31N2O13 <-> N-acetylmuramate: C11H18NO8 + N-acetyl-D-glucosamine: C8H15NO6 | CCO-CYTOSOL | - | - | -
_3.4.24.32-RXN: 3.4.24.32-RXN | a peptidoglycan: <-> N-acetylmuramate: C11H18NO8 + a peptide: | CCO-CYTOSOL | - | - | -
_3.5.1.28-RXN[CCO-CYTOSOL]-Peptidoglycans/WATER//NACMUR/Peptides.51.: 3.5.1.28-RXN[CCO-CYTOSOL]-Peptidoglycans/WATER//NACMUR/Peptides.51. | a peptidoglycan: + H2O: H2O <-> N-acetylmuramate: C11H18NO8 + a peptide: | CCO-CYTOSOL | - | - | -
_3.5.1.28-RXN[CCO-CYTOSOL]-Peptidoglycans/WATER//NACMUR/Peptides.51._REVERSE: 3.5.1.28-RXN[CCO-CYTOSOL]-Peptidoglycans/WATER//NACMUR/Peptides.51._REVERSE | a peptide: + N-acetylmuramate: C11H18NO8 -> H2O: H2O + a peptidoglycan: | CCO-CYTOSOL | - | - | -
_2.4.1.129-RXN: 2.4.1.129-RXN | a peptidoglycan: + N-acetylmuramoyl-L-alanyl-D-glutamyl-L-lysyl-D-alanyl-D-alanine-diphosphoundecaprenyl-N-acetylglucosamine: C94H153N8O26P2 -> di-trans,octa-cis-undecaprenyl diphosphate: C55H89O7P2 + a peptidoglycan: | CCO-CYTOSOL | - | - | -
_3.4.21.12-RXN: 3.4.21.12-RXN | a peptidoglycan: <-> a peptidoglycan with cleaved peptide: + a peptide: | CCO-CYTOSOL | - | - | -
_3.4.18.1-RXN: 3.4.18.1-RXN | a protein: <-> a peptide: + a peptide: | CCO-CYTOSOL | - | - | -
_3.4.19.5-RXN: 3.4.19.5-RXN | beta aspartyl peptide: + H2O: H2O <-> a peptide: + beta-aspartate: C4H6NO4 | CCO-CYTOSOL | - | - | -
_3.4.19.5-RXN_REVERSE: 3.4.19.5-RXN_REVERSE | a peptide: + beta-aspartate: C4H6NO4 -> H2O: H2O + beta aspartyl peptide: | CCO-CYTOSOL | - | - | -
_3.2.1.25-RXN: 3.2.1.25-RXN | a beta-D-mannoside: + H2O: H2O <-> beta-D-mannose: C6H12O6 + an organic molecule: | CCO-CYTOSOL | - | - | -
_3.2.1.25-RXN_REVERSE: 3.2.1.25-RXN_REVERSE | beta-D-mannose: C6H12O6 + an organic molecule: -> a beta-D-mannoside: + H2O: H2O | CCO-CYTOSOL | - | - | -
_3.2.1.26-RXN: 3.2.1.26-RXN | sucrose-6-phosphate: C12H21O14P + H2O: H2O -> beta-D-glucose-6-phosphate: C6H11O9P + beta-D-fructofuranose: C6H12O6 | CCO-CYTOSOL | - | - | -
_3.2.1.80-RXN: 3.2.1.80-RXN | a fructan: <-> beta-D-fructofuranose: C6H12O6 + a fructan: | CCO-CYTOSOL | - | - | -
RXN-9985 | a beta-D-fructofuranoside: + H2O: H2O <-> a beta-D-fructofuranoside: + beta-D-fructofuranose: C6H12O6 | CCO-CYTOSOL | - | - | -
_3.2.1.80-RXN_REVERSE: 3.2.1.80-RXN_REVERSE | a fructan: + beta-D-fructofuranose: C6H12O6 -> a fructan: | CCO-CYTOSOL | - | - | -
RXN-9985_REVERSE | a beta-D-fructofuranoside: + beta-D-fructofuranose: C6H12O6 -> H2O: H2O + a beta-D-fructofuranoside: | CCO-CYTOSOL | - | - | -
_3.2.1.32-RXN: 3.2.1.32-RXN | a (1-3)-beta-D-xylan: + H2O: H2O -> a (1-3)-beta-D-xylan oligosaccharide: | CCO-CYTOSOL | - | - | -
_3.2.1.72-RXN: 3.2.1.72-RXN | a (1-3)-beta-D-xylan oligosaccharide: + H2O: H2O -> beta-D-xylopyranose: C5H10O5 | CCO-CYTOSOL | - | - | -
_3.2.1.33-RXN: 3.2.1.33-RXN | a limit dextrin with short branches: + H2O: H2O -> a debranched limit dextrin: + beta-D-glucose: C6H12O6 | CCO-CYTOSOL | - | - | -
SUGAR-TERMINAL-PHOSPHATASE-RXN_REVERSE | phosphate: HO4P + beta-D-glucose: C6H12O6 -> beta-D-glucose-6-phosphate: C6H11O9P + H2O: H2O | CCO-CYTOSOL | - | - | -
GLUCOSE-6-PHOSPHATE-1-EPIMERASE-RXN_REVERSE | beta-D-glucose-6-phosphate: C6H11O9P -> alpha-D-glucose 6-phosphate: C6H11O9P | CCO-CYTOSOL | - | - | -
PHOSPHOGLUCMUT-RXN_REVERSE | alpha-D-glucose 6-phosphate: C6H11O9P -> alpha-D-glucose 1-phosphate: C6H11O9P | CCO-CYTOSOL | - | - | -
_5.4.2.5-RXN: 5.4.2.5-RXN | alpha-D-glucose 1-phosphate: C6H11O9P -> alpha-D-glucose 6-phosphate: C6H11O9P | CCO-CYTOSOL | - | - | -
RXN-12171_REVERSE | a maltodextrin: + alpha-D-glucose 1-phosphate: C6H11O9P -> a maltodextrin: + phosphate: HO4P | CCO-CYTOSOL | - | - | -
_5.4.99.15-RXN: 5.4.99.15-RXN | a maltodextrin: -> a maltooligosyl-trehalose: | CCO-CYTOSOL | - | - | -
_3.2.1.141-RXN: 3.2.1.141-RXN | a maltooligosyl-trehalose: -> a maltodextrin: + trehalose: C12H22O11 | CCO-CYTOSOL | - | - | -
TREHALOSEPHOSPHA-RXN_REVERSE | phosphate: HO4P + trehalose: C12H22O11 -> H2O: H2O + trehalose 6-phosphate: C12H21O14P | CCO-CYTOSOL | - | - | -
TREHALOSE6PSYN-RXN_REVERSE | H+: H + trehalose 6-phosphate: C12H21O14P + UDP: C9H11N2O12P2 -> UDP-D-glucose: C15H22N2O17P2 + alpha-D-glucose 6-phosphate: C6H11O9P | CCO-CYTOSOL | - | - | -
HYDROXYDOCOSANOATE-TRANS-RXN: UDPglucose:13-hydroxydocosanoate 13-beta-D-glucosyltransferase | UDP-D-glucose: C15H22N2O17P2 + 13-hydroxydocosanoate: C22H43O3 -> H+: H + 13-beta-D-glucosyloxydocosanoate: C28H53O8 + UDP: C9H11N2O12P2 | CCO-CYTOSOL | - | - | -
ADENOSYLMETHIONINE-HYDROLASE-RXN: S-Adenosyl-L-methionine hydrolase | H2O: H2O + S-adenosyl-L-methionine: C15H23N6O5S <-> H+: H + L-homoserine: C4H9NO3 + S-methyl-5+-thioadenosine: C11H15N5O3S | CCO-CYTOSOL | - | - | -
CYSTATHIONASE-RXN_REVERSE | L-cysteine: C3H7NO2S + L-homoserine: C4H9NO3 -> H2O: H2O + L-cystathionine: C7H14N2O4S | CCO-CYTOSOL | - | - | -
_3.2.1.35-RXN: 3.2.1.35-RXN | hyaluronan: + H2O: H2O <-> hyaluronate: C15H24NO12 | CCO-CYTOSOL | - | - | -
_3.2.1.35-RXN_REVERSE: 3.2.1.35-RXN_REVERSE | hyaluronate: C15H24NO12 -> H2O: H2O + hyaluronan: | CCO-CYTOSOL | - | - | -
_3.2.1.36-RXN: 3.2.1.36-RXN | hyaluronan: + H2O: H2O <-> hyaluronate beta1,4 oligosaccharide: C14H22NO12 | CCO-CYTOSOL | - | - | -
_3.2.1.36-RXN_REVERSE: 3.2.1.36-RXN_REVERSE | hyaluronate beta1,4 oligosaccharide: C14H22NO12 -> H2O: H2O + hyaluronan: | CCO-CYTOSOL | - | - | -
_3.2.1.37-RXN: 3.2.1.37-RXN | a (1-4)-beta-D-xylan oligosaccharide: C20H34O17 + H2O: H2O -> beta-D-xylopyranose: C5H10O5 | CCO-CYTOSOL | - | - | -
_3.2.1.38-RXN: 3.2.1.38-RXN | a beta-D fucoside: + H2O: H2O <-> a non fucosylated fucose acceptor: + beta-D-fucose: C6H12O5 | CCO-CYTOSOL | - | - | -
_3.2.1.38-RXN_REVERSE: 3.2.1.38-RXN_REVERSE | a non fucosylated fucose acceptor: + beta-D-fucose: C6H12O5 -> H2O: H2O + a beta-D fucoside: | CCO-CYTOSOL | - | - | -
_3.2.1.40-RXN: 3.2.1.40-RXN | an alpha L-rhamnoside: + H2O: H2O <-> alpha-L-rhamnose: C6H12O5 + a non rhamnosylated rhamnosyl acceptor: | CCO-CYTOSOL | - | - | -
_3.2.1.43-RXN: 3.2.1.43-RXN | a beta L-rhamnoside: + H2O: H2O <-> beta-L-rhamnose: C6H12O5 + a non rhamnosylated rhamnosyl acceptor: | CCO-CYTOSOL | - | - | -
RXN0-5306_REVERSE | beta-L-rhamnose: C6H12O5 -> alpha-L-rhamnose: C6H12O5 | CCO-CYTOSOL | - | - | -
_3.2.1.40-RXN_REVERSE: 3.2.1.40-RXN_REVERSE | a non rhamnosylated rhamnosyl acceptor: + alpha-L-rhamnose: C6H12O5 -> H2O: H2O + an alpha L-rhamnoside: | CCO-CYTOSOL | - | - | -
_3.2.1.48-RXN: 3.2.1.48-RXN | sucrose: C12H22O11 + H2O: H2O -> beta-D-fructofuranose: C6H12O6 + alpha-D-glucose: C6H12O6 | CCO-CYTOSOL | - | - | -
_3.2.1.10-RXN_REVERSE: 3.2.1.10-RXN_REVERSE | alpha-D-glucose: C6H12O6 + D-glucose: C6H12O6 -> H2O: H2O + isomaltose: C12H22O11 | CCO-CYTOSOL | - | - | -
_3.2.1.52-RXN: 3.2.1.52-RXN | an N-acetyl-beta-D-hexosaminide: + H2O: H2O <-> an organic molecule: + an N-acetyl-beta-D-hexosamine: C8H15NO6 | CCO-CYTOSOL | - | - | -
_3.2.1.52-RXN_REVERSE: 3.2.1.52-RXN_REVERSE | an organic molecule: + an N-acetyl-beta-D-hexosamine: C8H15NO6 -> H2O: H2O + an N-acetyl-beta-D-hexosaminide: | CCO-CYTOSOL | - | - | -
_3.2.1.55-RXN: 3.2.1.55-RXN | a (1-5)-alpha-L-arabinan oligosaccharide: + H2O: H2O -> alpha-L-arabinofuranose: C5H10O5 | CCO-CYTOSOL | - | - | -
_3.2.1.73-RXN: 3.2.1.73-RXN | lichenan: + H2O: H2O <-> a short glucan: | CCO-CYTOSOL | - | - | -
RXN-1828: (1->4)-alpha-D-glucan:(1->4)-alpha-D-glucan 4-alpha-D-glycosyltransferase | a short glucan: + a short glucan: -> a long-linear glucan: + alpha-D-glucose: C6H12O6 | CCO-CYTOSOL | - | - | -
_2.4.1.230-RXN_REVERSE: 2.4.1.230-RXN_REVERSE | alpha-D-glucose: C6H12O6 + beta-D-glucose 1-phosphate: C6H11O9P -> phosphate: HO4P + alpha-kojibiose: C12H22O11 | CCO-CYTOSOL | - | - | -
RXN-10975 | 1,5-bisdiphosphoinositol-1D-myo-inositol (2,3,4,6)tetrakisphosphate: C6H7O30P8 + H2O: H2O <-> H+: H + 1-diphospho-1D-myo-inositol (2,3,4,5,6)pentakisphosphate: C6H7O27P7 + phosphate: HO4P | CCO-CYTOSOL | - | - | -
RXN-10975_REVERSE | phosphate: HO4P + H+: H + 1-diphospho-1D-myo-inositol (2,3,4,5,6)pentakisphosphate: C6H7O27P7 -> H2O: H2O + 1,5-bisdiphosphoinositol-1D-myo-inositol (2,3,4,6)tetrakisphosphate: C6H7O30P8 | CCO-CYTOSOL | - | - | -
_3.2.1.78-RXN: 3.2.1.78-RXN | a mannan: + H2O: H2O <-> a mannan oligosaccharide: C24H42O21 | CCO-CYTOSOL | - | - | -
_3.2.1.78-RXN_REVERSE: 3.2.1.78-RXN_REVERSE | a mannan oligosaccharide: C24H42O21 -> H2O: H2O + a mannan: | CCO-CYTOSOL | - | - | -
_3.2.1.137-RXN: 3.2.1.137-RXN | a mannan: <-> D-mannose: C6H12O6 + a mannan: | CCO-CYTOSOL | - | - | -
_3.2.1.163-RXN: 3.2.1.163-RXN | a (1-6)-alpha-D-mannose-(1-6)alpha-D-mannosyl-oligosaccharide: <-> D-mannose: C6H12O6 + a (1-6)-alpha-D-mannose-(1-6)alpha-D-mannosyl-oligosaccharide: | CCO-CYTOSOL | - | - | -
_3.2.1.77-RXN: 3.2.1.77-RXN | a mannan: <-> a mannan: + D-mannose: C6H12O6 | CCO-CYTOSOL | - | - | -
_3.2.1.113-RXN: 3.2.1.113-RXN | a (mannosyl)9-(N-acetylglucosaminyl)2: C70H118N2O56 + H2O: H2O <-> a (mannosyl)8-(N-acetylglucosaminyl)2: C64H108N2O51 + D-mannose: C6H12O6 | CCO-CYTOSOL | - | - | -
_3.2.1.163-RXN_REVERSE: 3.2.1.163-RXN_REVERSE | D-mannose: C6H12O6 + a (1-6)-alpha-D-mannose-(1-6)alpha-D-mannosyl-oligosaccharide: -> a (1-6)-alpha-D-mannose-(1-6)alpha-D-mannosyl-oligosaccharide: | CCO-CYTOSOL | - | - | -
_2.4.1.199-RXN: 2.4.1.199-RXN | a (1-6)-alpha-D-mannose-(1-6)alpha-D-mannosyl-oligosaccharide: + beta-D-mannosylphosphodecaprenol: C56H92O9P <-> a (1-6)-alpha-D-mannose-(1-6)alpha-D-mannosyl-oligosaccharide: + all-trans decaprenyl phosphate: C50H81O4P | CCO-CYTOSOL | - | - | -
_2.4.1.199-RXN_REVERSE: 2.4.1.199-RXN_REVERSE | all-trans decaprenyl phosphate: C50H81O4P + a (1-6)-alpha-D-mannose-(1-6)alpha-D-mannosyl-oligosaccharide: -> beta-D-mannosylphosphodecaprenol: C56H92O9P + a (1-6)-alpha-D-mannose-(1-6)alpha-D-mannosyl-oligosaccharide: | CCO-CYTOSOL | - | - | -
_1.1.1.255-RXN_REVERSE: 1.1.1.255-RXN_REVERSE | D-mannose: C6H12O6 + H+: H + NADH: C21H27N7O14P2 -> D-mannitol: C6H14O6 + NAD+: C21H26N7O14P2 | CCO-CYTOSOL | - | - | -
TRANS-RXN-156[CCO-CYTOSOL]-PHOSPHO-ENOL-PYRUVATE/MANNITOL//MANNITOL-1P/PYRUVATE.66. | phosphoenolpyruvate: C3H2O6P + D-mannitol: C6H14O6 -> mannitol-1-phosphate: C6H13O9P + pyruvate: C3H3O3 | CCO-CYTOSOL | - | - | -
ACYLPYRUVATE-HYDROLASE-RXN: 3-acylpyruvate acylhydrolase | a 3-acylpyruvate: + H2O: H2O <-> a carboxylate: + pyruvate: C3H3O3 + H+: H | CCO-CYTOSOL | - | - | -
PENICILLIN-AMIDASE-RXN_REVERSE | H+: H + 6-aminopenicillanate: C8H12N2O3S + a carboxylate: -> H2O: H2O + a penicillin: | CCO-CYTOSOL | - | - | -
_3.2.1.8-RXN: 3.2.1.8-RXN | a (1-4)-beta-D-xylan: + H2O: H2O -> a (1-4)-beta-D-xylan oligosaccharide: C20H34O17 | CCO-CYTOSOL | - | - | -
_3.2.1.83-RXN: 3.2.1.83-RXN | kappa-carrageenose: + H2O: H2O -> neocarrabiose sulfate: C12H19O13S + neocarratetraose 4-O-disulfate: C24H36O25S2 | CCO-CYTOSOL | - | - | -
_3.2.1.91-RXN: 3.2.1.91-RXN | a cellodextrin: + H2O: H2O -> cellobiose: C12H22O11 | CCO-CYTOSOL | - | - | -
CELLOBIOSE-EPIMERASE-RXN: Cellobiose 2-epimerase | cellobiose: C12H22O11 <-> D-Glucosyl-D-mannose: C12H22O11 | CCO-CYTOSOL | - | - | -
CELLOBIOSE-EPIMERASE-RXN_REVERSE | D-Glucosyl-D-mannose: C12H22O11 -> cellobiose: C12H22O11 | CCO-CYTOSOL | - | - | -
_3.2.1.97-RXN: 3.2.1.97-RXN | a 3-O-beta-D-galactosyl-N-acetyl-alpha-D-galactosaminyl-L-serine-[protein]: + H2O: H2O <-> 3-O-beta-D-galactosyl-N-acetyl-alpha-D-galactosamine: C14H25NO11 + a [protein]-L-serine: | CCO-CYTOSOL | - | - | -
_3.2.1.97-RXN_REVERSE: 3.2.1.97-RXN_REVERSE | 3-O-beta-D-galactosyl-N-acetyl-alpha-D-galactosamine: C14H25NO11 + a [protein]-L-serine: -> a 3-O-beta-D-galactosyl-N-acetyl-alpha-D-galactosaminyl-L-serine-[protein]: + H2O: H2O | CCO-CYTOSOL | - | - | -
_3.2.1.99-RXN: 3.2.1.99-RXN | an L-arabinan: + H2O: H2O -> a (1-5)-alpha-L-arabinan oligosaccharide: | CCO-CYTOSOL | - | - | -
MALTODEXGLUCOSID-RXN | a 1,4-alpha-D-glucan: + H2O: H2O -> a 1,4-alpha-D-glucan: + alpha-D-glucose: C6H12O6 | CCO-CYTOSOL | - | - | -
_2.4.1.161-RXN_REVERSE: 2.4.1.161-RXN_REVERSE | alpha-D-glucose: C6H12O6 + a malto-oligosaccharide: -> a malto-oligosaccharide: | CCO-CYTOSOL | - | - | -
RXN-11182_REVERSE | alpha-D-glucose: C6H12O6 + 3-butenyl-thiohydroximate-O-sulfate: C5H9NO4S2 -> H2O: H2O + 3-butenylglucosinolate: C11H18NO9S2 + H+: H | CCO-CYTOSOL | - | - | -
MIMOSINASE-RXN: L-Mimosine amidohydrolase | H+: H + H2O: H2O + (S)-2-amino-3-(3-hydroxy-4-oxo-4h-pyridin-1-yl)propanoate: C8H9N2O4 <-> L-serine: C3H7NO3 + 3-hydroxy-4h-pyrid-4-one: C5H5NO2 | CCO-CYTOSOL | - | - | -
PYRAZOLYLALANINE-SYNTHASE-RXN: L-Serine hydro-lyase (adding pyrazole) | pyrazole: C3H4N2 + L-serine: C3H7NO3 <-> H2O: H2O + 3-(pyrazol-1-yl)-L-alanine: C6H9N3O2 | CCO-CYTOSOL | - | - | -
PYRAZOLYLALANINE-SYNTHASE-RXN_REVERSE | H2O: H2O + 3-(pyrazol-1-yl)-L-alanine: C6H9N3O2 -> L-serine: C3H7NO3 + pyrazole: C3H4N2 | CCO-CYTOSOL | - | - | -
_4.3.1.17-RXN: 4.3.1.17-RXN | L-serine: C3H7NO3 -> H+: H + pyruvate: C3H3O3 + ammonia: H3N | CCO-CYTOSOL | - | - | -
PEPTIDYL-GLUTAMINASE-RXN_REVERSE | a [protein] alpha-L-glutamate: + ammonia: H3N -> H2O: H2O + a [protein]-L-glutamine: | CCO-CYTOSOL | - | - | -
CHEBDEAMID-RXN: destabilase | H2O: H2O + a [protein]-L-glutamine: -> ammonia: H3N + a [protein]-L-glutamate: | CCO-CYTOSOL | - | - | -
D-GLUTAMINASE-RXN_REVERSE | H+: H + D-glutamate: C5H8NO4 + ammonia: H3N -> H2O: H2O + D-glutamine: C5H10N2O3 | CCO-CYTOSOL | - | - | -
QUERCITRINASE-RXN: Quercitrin 3-L-rhamnohydrolase | H2O: H2O + quercitrin: C21H19O11 <-> quercetin: C15H9O7 + L-rhamnose: C6H12O5 | CCO-CYTOSOL | - | - | -
QUERCITRINASE-RXN_REVERSE | quercetin: C15H9O7 + L-rhamnose: C6H12O5 -> H2O: H2O + quercitrin: C21H19O11 | CCO-CYTOSOL | - | - | -
_6-PHOSPHO-BETA-GLUCOSIDASE-RXN: 6-PHOSPHO-BETA-GLUCOSIDASE-RXN | 6-phospho-beta-D-glucosyl-(1,4)-D-glucose: C12H21O14P + H2O: H2O -> beta-D-glucose: C6H12O6 + beta-D-glucose-6-phosphate: C6H11O9P | CCO-CYTOSOL | - | - | -
RXN-11469_REVERSE | 2-cis-abscisate: C15H19O4 + H+: H + beta-D-glucose: C6H12O6 -> H2O: H2O + beta-D-glucopyranosyl abscisate: C21H30O9 | CCO-CYTOSOL | - | - | -
RXN-11618: hyaluronidase | dermatan sulfate: + H2O: H2O -> dermatan sulfate disaccharide: C14H21NO18S2 | CCO-CYTOSOL | - | - | -
RXN-11620 | chondroitin sulfate: + H2O: H2O -> chondroitin sulfate disaccharide: C14H21NO18S2 | CCO-CYTOSOL | - | - | -
RXN-11622 | an N-acetyl-beta-D-galactosalaminyl-[glycan]: + H2O: H2O -> a glycan: + N-acetyl-beta-D-galactosamine: C8H15NO6 | CCO-CYTOSOL | - | - | -
RXN-9946: myrosinase | a thioglucoside: + H2O: H2O <-> a sugar: + a thiol: | CCO-CYTOSOL | - | - | -
GLYCOSYLCERAMIDASE-RXN: cerebrosidase | glycosyl-N-acylsphingosine: + H2O: H2O <-> a ceramide: + a sugar: | CCO-CYTOSOL | - | - | -
GLYCOSYLCERAMIDASE-RXN_REVERSE | a ceramide: + a sugar: -> H2O: H2O + glycosyl-N-acylsphingosine: | CCO-CYTOSOL | - | - | -
_12-ALPHA-L-FUCOSIDASE-RXN: 12-ALPHA-L-FUCOSIDASE-RXN | H2O: H2O + methyl-2-alpha-L-fucopyranosyl-beta-D-galactoside: C13H24O10 <-> L-fucose: C6H12O5 + methyl-beta-D-galactoside: C7H14O6 | CCO-CYTOSOL | - | - | -
_3.2.1.111-RXN_REVERSE: 3.2.1.111-RXN_REVERSE | L-fucose: C6H12O5 + N-acetyl-alpha-D-glucosaminyl-[glycoprotein]: -> H2O: H2O + 3-alpha-L-fucosyl-N-acetylglucosaminyl-glycoprotein: | CCO-CYTOSOL | - | - | -
DIFRUCTOSE-ANHYDRIDE-SYNTHASE-RXN: bis-D-fructose 2',1:2,1'-dianhydride fructohydrolase | H2O: H2O + bis-D-fructos 2+,1:2,1+-dianhydride: C12H20O10 <-> inulobiose: C12H22O11 | CCO-CYTOSOL | - | - | -
DIFRUCTOSE-ANHYDRIDE-SYNTHASE-RXN_REVERSE | inulobiose: C12H22O11 -> H2O: H2O + bis-D-fructos 2+,1:2,1+-dianhydride: C12H20O10 | CCO-CYTOSOL | - | - | -
RXN0-5001: alpha-D-xyloside xylohydrolase | xylan: + H2O: H2O <-> alpha-D-xylopyranose: C5H10O5 | CCO-CYTOSOL | - | - | -
_1.1.3.41-RXN_REVERSE: 1.1.3.41-RXN_REVERSE | alpha-D-xylopyranose: C5H10O5 + hydrogen peroxide: H2O2 -> oxygen: O2 + D-xylitol: C5H12O5 | CCO-CYTOSOL | - | - | -
RXN0-5001_REVERSE | alpha-D-xylopyranose: C5H10O5 -> xylan: + H2O: H2O | CCO-CYTOSOL | - | - | -
RXN-12088: alpha-D-galactosidase | an alpha-D-galactoside: + H2O: H2O <-> alpha-D-galactose: C6H12O6 + an organic molecule: | CCO-CYTOSOL | - | - | -
RXN-12088_REVERSE | an organic molecule: + alpha-D-galactose: C6H12O6 -> H2O: H2O + an alpha-D-galactoside: | CCO-CYTOSOL | - | - | -
RXN-12172: RG-hydrolase | a rhamnogalacturonan type I: + H2O: H2O -> alpha-L-rhamnose-[rhamnogalacturonan I oligosaccharide]: + [rhamnogalacturonan I oligosaccharide]-beta-D-galacturonate: | CCO-CYTOSOL | - | - | -
RXN-12176: RG alpha-L-rhamnopyranohydrolase | alpha-L-rhamnose-[rhamnogalacturonan I oligosaccharide]: + H2O: H2O -> beta-L-rhamnose: C6H12O5 + alpha-D-galacturonate-[rhamnogalacturonan I oligosaccharide]: | CCO-CYTOSOL | - | - | -
_3.2.1.43-RXN_REVERSE: 3.2.1.43-RXN_REVERSE | beta-L-rhamnose: C6H12O5 + a non rhamnosylated rhamnosyl acceptor: -> H2O: H2O + a beta L-rhamnoside: | CCO-CYTOSOL | - | - | -
RXN-12175: RG-galacturonohydrolase | alpha-D-galacturonate-[rhamnogalacturonan I oligosaccharide]: + H2O: H2O -> beta-D-galacturonate: C6H9O7 + alpha-L-rhamnose-[rhamnogalacturonan I oligosaccharide]: | CCO-CYTOSOL | - | - | -
RXN-12289: 4-beta-D-glucan cellobiohydrolase | cellotetraose: C24H42O21 + H2O: H2O -> cellobiose: C12H22O11 | CCO-CYTOSOL | - | - | -
RXN-12290: endoglucanase (cellotetraose forming) | cellulose: + H2O: H2O -> cellotetraose: C24H42O21 | CCO-CYTOSOL | - | - | -
RXN-12305: cellulose 1,4-beta-cellobiosidase (non-reducing end) | cellotetraose: C24H42O21 + H2O: H2O -> 2 cellobiose: C12H22O11 | CCO-CYTOSOL | - | - | -
RXN-12344 | a glucuronoxylan: + H2O: H2O <-> a glucuronoxylan oligosaccharide: | CCO-CYTOSOL | - | - | -
RXN-12344_REVERSE | a glucuronoxylan oligosaccharide: -> H2O: H2O + a glucuronoxylan: | CCO-CYTOSOL | - | - | -
_3.2.1.131-RXN: 3.2.1.131-RXN | a glucuronoxylan: <-> 4-O-methyl-alpha-D-glucuronate: C7H11O7 + a (1-4)-beta-D-xylan: | CCO-CYTOSOL | - | - | -
_3.2.1.131-RXN_REVERSE: 3.2.1.131-RXN_REVERSE | a (1-4)-beta-D-xylan: + 4-O-methyl-alpha-D-glucuronate: C7H11O7 -> a glucuronoxylan: | CCO-CYTOSOL | - | - | -
_3.2.1.150-RXN: 3.2.1.150-RXN | XXXG xyloglucan oligosaccharide: C39H66O33 + H2O: H2O -> alpha-D-xylosyl-(1-6)-beta-D-glucosyl- (1-4)-beta-D-glucosyl-(6-1)-alpha-D-xylose: C22H38O19 + alpha-D-xylosyl-(1-6)-beta-D-glucosyl- (1-4)-beta-D-glucose: C17H30O15 | CCO-CYTOSOL | - | - | -
RXN-2043[CCO-CYTOSOL]-CELLULOSE/WATER//Cellodextrins.44. | cellulose: + H2O: H2O -> a cellodextrin: | CCO-CYTOSOL | - | - | -
RXN-12425: agarohexaose alpha-agarase | agarohexaose: C36H56O28 + H2O: H2O <-> agarotriose: C18H30O15 + neoagarotriose: C18H28O14 | CCO-CYTOSOL | - | - | -
RXN-12425_REVERSE | neoagarotriose: C18H28O14 + agarotriose: C18H30O15 -> H2O: H2O + agarohexaose: C36H56O28 | CCO-CYTOSOL | - | - | -
RXN-12554: N,N'-diacetylchitobiose synthase | chitin: + H2O: H2O -> N,N+-diacetylchitobiose: C16H28N2O11 | CCO-CYTOSOL | - | - | -
GLYCYRRHIZINATE-BETA-GLUCURONIDASE-RXN: Glycyrrhizinate glucuronosylhydrolase | H2O: H2O + glycyrrhizin: C42H59O16 <-> glycyrrhetinate: C30H45O4 + 1,2-beta-D-glucuronosyl-D-glucuronate: C12H16O13 | CCO-CYTOSOL | - | - | -
GLYCYRRHIZINATE-BETA-GLUCURONIDASE-RXN_REVERSE | 1,2-beta-D-glucuronosyl-D-glucuronate: C12H16O13 + glycyrrhetinate: C30H45O4 -> glycyrrhizin: C42H59O16 + H2O: H2O | CCO-CYTOSOL | - | - | -
_3-KETOGLUCOSIDASE-RXN: 3-KETOGLUCOSIDASE-RXN | 3+-ketosucrose: C12H20O11 + H2O: H2O -> D-fructose: C6H12O6 + 3-dehydro-alpha-D-glucose: C6H10O6 | CCO-CYTOSOL | - | - | -
_2.4.1.125-RXN_REVERSE: 2.4.1.125-RXN_REVERSE | D-fructose: C6H12O6 + a 1-6-alpha-D-glucan: -> sucrose: C12H22O11 + a 1-6-alpha-D-glucan: | CCO-CYTOSOL | - | - | -
ISOMALTULOSE-SYNTHASE-RXN: Sucrose glucosylmutase | sucrose: C12H22O11 <-> palatinose: C12H22O11 | CCO-CYTOSOL | - | - | -
ISOMALTULOSE-SYNTHASE-RXN_REVERSE | palatinose: C12H22O11 -> sucrose: C12H22O11 | CCO-CYTOSOL | - | - | -
SUCROSE-SYNTHASE-RXN_REVERSE | sucrose: C12H22O11 + H+: H + UDP: C9H11N2O12P2 -> UDP-D-glucose: C15H22N2O17P2 + beta-D-fructofuranose: C6H12O6 | CCO-CYTOSOL | - | - | -
ISOFLAVONE-7-O-GLUCOSYLTRANSFERASE-RXN: UDP-glucose:isoflavone 7-O-beta-D-glucosyltransferase | an isoflavone: + UDP-D-glucose: C15H22N2O17P2 <-> an isoflavone-7-O-beta-D-glucoside: + UDP: C9H11N2O12P2 | CCO-CYTOSOL | - | - | -
ISOFLAVONE-7-O-GLUCOSYLTRANSFERASE-RXN_REVERSE | UDP: C9H11N2O12P2 + an isoflavone-7-O-beta-D-glucoside: -> UDP-D-glucose: C15H22N2O17P2 + an isoflavone: | CCO-CYTOSOL | - | - | -
GLUC1PURIDYLTRANS-RXN_REVERSE | diphosphate: HO7P2 + UDP-D-glucose: C15H22N2O17P2 -> H+: H + alpha-D-glucose 1-phosphate: C6H11O9P + UTP: C9H11N2O15P3 | CCO-CYTOSOL | - | - | -
RXN-12486_REVERSE | H+: H + GDP: C10H12N5O11P2 + alpha-D-glucose 1-phosphate: C6H11O9P -> phosphate: HO4P + GDP-alpha-D-glucose: C16H23N5O16P2 | CCO-CYTOSOL | - | - | -
RXN-10976 | 3,5-bisdiphosphoinositol-1D-myo-inositol (2,3,4,6)tetrakisphosphate: C6H7O30P8 + H2O: H2O <-> H+: H + 3-diphospho-1D-myo-inositol (1,2,4,5,6)pentakisphosphate: C6H7O27P7 + phosphate: HO4P | CCO-CYTOSOL | - | - | -
RXN-10976_REVERSE | phosphate: HO4P + H+: H + 3-diphospho-1D-myo-inositol (1,2,4,5,6)pentakisphosphate: C6H7O27P7 -> H2O: H2O + 3,5-bisdiphosphoinositol-1D-myo-inositol (2,3,4,6)tetrakisphosphate: C6H7O30P8 | CCO-CYTOSOL | - | - | -
RXN-1823: 1,4-alpha-D-glucan glucanohydrolase | starch: + H2O: H2O -> a large-branched glucan: | CCO-CYTOSOL | - | - | -
RXN-1824: R-enzyme | a large-branched glucan: + H2O: H2O -> a long-linear glucan: | CCO-CYTOSOL | - | - | -
RXN-1825: 1,4-alpha-D-glucan glucanohydrolase | a long-linear glucan: + H2O: H2O -> a short glucan: | CCO-CYTOSOL | - | - | -
_3.2.1.73-RXN_REVERSE: 3.2.1.73-RXN_REVERSE | a short glucan: -> H2O: H2O + lichenan: | CCO-CYTOSOL | - | - | -
RXN-1827 | a 1,4-alpha-D-glucan: + H2O: H2O -> a 1,4-alpha-D-glucan: + alpha-maltose: C12H22O11 | CCO-CYTOSOL | - | - | -
_3.2.1.133-RXN_REVERSE: 3.2.1.133-RXN_REVERSE | alpha-maltose: C12H22O11 -> H2O: H2O + starch: | CCO-CYTOSOL | - | - | -
_3.2.2.11-RXN: 3.2.2.11-RXN | N4-(beta-N-acetyl-D-glucosaminyl)-L-asparagine: C12H21N3O8 + H2O: H2O <-> L-asparagine: C4H8N2O3 + N-acetyl-beta-D-glucosamine: C8H15NO6 | CCO-CYTOSOL | - | - | -
ASPARAGHYD-RXN[CCO-CYTOSOL]-ASN/WATER//L-ASPARTATE/AMMONIA/PROTON.51. | L-asparagine: C4H8N2O3 + H2O: H2O -> L-aspartate: C4H6NO4 + ammonia: H3N + H+: H | CCO-CYTOSOL | - | - | -
SEPIAPTERIN-DEAMINASE-RXN_REVERSE | xanthopterin-B2: C9H10N4O4 + ammonia: H3N -> H2O: H2O + sepiapterin: C9H10N5O3 + H+: H | CCO-CYTOSOL | - | - | -
_3.5.1.72-RXN: 3.5.1.72-RXN | N-benzoyl-D-arginine-4-nitroanilide: C19H23N6O4 + H2O: H2O <-> H+: H + N-benzoyl-D-arginine: C13H18N4O3 + 4-nitroaniline: C6H6N2O2 | CCO-CYTOSOL | - | - | -
_3.5.1.72-RXN_REVERSE: 3.5.1.72-RXN_REVERSE | 4-nitroaniline: C6H6N2O2 + N-benzoyl-D-arginine: C13H18N4O3 + H+: H -> H2O: H2O + N-benzoyl-D-arginine-4-nitroanilide: C19H23N6O4 | CCO-CYTOSOL | - | - | -
RIBOSYLPYRIMIDINE-NUCLEOSIDASE-RXN: N-ribosylpyrimidine nucleosidase | a pyrimidine nucleoside: + H2O: H2O -> a pyrimidine base: + D-ribose: C5H10O5 | CCO-CYTOSOL | - | - | -
_1-METHYLADENOSINE-NUCLEOSIDASE-RXN: 1-METHYLADENOSINE-NUCLEOSIDASE-RXN | H2O: H2O + 1-methyladenosine: C11H15N5O4 <-> D-ribose: C5H10O5 + 1-methyladenine: C6H7N5 | CCO-CYTOSOL | - | - | -
RXN0-5305_REVERSE | D-ribose: C5H10O5 -> beta-D-ribofuranose: C5H10O5 | CCO-CYTOSOL | - | - | -
RXN-4315_REVERSE | N6-dimethylallyladenine: C10H13N5 + D-ribose: C5H10O5 -> isopentenyl adenosine: C15H21N5O4 + H2O: H2O | CCO-CYTOSOL | - | - | -
RXN-11048: Dug | a DNA containing a mismatch: + H2O: H2O <-> a DNA containing abasic site: + uracil: C4H4N2O2 | CCO-CYTOSOL | - | - | -
_3.2.2.17-RXN: 3.2.2.17-RXN | a DNA containing pyrimidine dimer: <-> a DNA containing abasic site: | CCO-CYTOSOL | - | - | -
RXN-11049: G/T glycosylase | a DNA containing a mismatch: + H2O: H2O <-> a DNA containing abasic site: + thymine: C5H6N2O2 | CCO-CYTOSOL | - | - | -
RXN0-1922: double-stranded uracil-DNA glycosylase | DNA containing a base with lesion: + H2O: H2O <-> a DNA containing abasic site: + base with lesion: | CCO-CYTOSOL | - | - | -
RXN0-1922_REVERSE | base with lesion: + a DNA containing abasic site: -> H2O: H2O + DNA containing a base with lesion: | CCO-CYTOSOL | - | - | -
RXN0-5189: 3-methyladenine DNA glycosylase I | a DNA with alkylated adenine: + H2O: H2O <-> a DNA containing a purinic site: + 3-methyladenine: C6H7N5 | CCO-CYTOSOL | - | - | -
_3.2.2.20-RXN: 3.2.2.20-RXN | a DNA with alkylated adenine: <-> a DNA containing a purinic site: + 3-methyladenine: C6H7N5 | CCO-CYTOSOL | - | - | -
_3.2.2.21-RXN: 3.2.2.21-RXN | an alkylated DNA: <-> a DNA containing a purinic site: + 7-methylguanine: C6H8N5O + 3-methyladenine: C6H7N5 + 7-methyladenine: C6H7N5 + 3-methylguanine: C6H7N5O | CCO-CYTOSOL | - | - | -
_3.2.2.21-RXN_REVERSE: 3.2.2.21-RXN_REVERSE | 3-methylguanine: C6H7N5O + 7-methyladenine: C6H7N5 + a DNA containing a purinic site: + 7-methylguanine: C6H8N5O + 3-methyladenine: C6H7N5 -> an alkylated DNA: | CCO-CYTOSOL | - | - | -
RXN0-5189_REVERSE | a DNA containing a purinic site: + 3-methyladenine: C6H7N5 -> H2O: H2O + a DNA with alkylated adenine: | CCO-CYTOSOL | - | - | -
_3.3.2.10-RXN: 3.3.2.10-RXN | an epoxide: + H2O: H2O <-> a glycol: | CCO-CYTOSOL | - | - | -
_3.3.2.10-RXN_REVERSE: 3.3.2.10-RXN_REVERSE | a glycol: -> an epoxide: + H2O: H2O | CCO-CYTOSOL | - | - | -
_3.3.2.8-RXN: 3.3.2.8-RXN | a (4R)-limonene-1,2-epoxide: C10H16O + H2O: H2O -> (1S,2S,4R)-limonene-1,2-diol: C10H18O2 | CCO-CYTOSOL | - | - | -
RXN-9464: (+)-(1S,4R)-limonene-1,2- epoxide hydrolase | (+)-(1S,4R)-limonene-1,2- epoxide: C10H16O + H2O: H2O <-> (1S,2S,4R)-limonene-1,2-diol: C10H18O2 | CCO-CYTOSOL | - | - | -
RXN-9464_REVERSE | (1S,2S,4R)-limonene-1,2-diol: C10H18O2 -> H2O: H2O + (+)-(1S,4R)-limonene-1,2- epoxide: C10H16O | CCO-CYTOSOL | - | - | -
_3.3.2.9-RXN: 3.3.2.9-RXN | cis-stilbene oxide: C14H12O + H2O: H2O <-> (+)-(1R,2R)-1,2-diphenylethane-1,2-diol: C14H14O2 | CCO-CYTOSOL | - | - | -
_3.3.2.9-RXN_REVERSE: 3.3.2.9-RXN_REVERSE | (+)-(1R,2R)-1,2-diphenylethane-1,2-diol: C14H14O2 -> cis-stilbene oxide: C14H12O + H2O: H2O | CCO-CYTOSOL | - | - | -
RXN-8650: 5,6alpha-epoxy-5alpha-cholestan-3beta-ol hydrolase | 5,6-alpha-epoxy-5-alpha-cholestan-3-beta-ol: C27H46O2 + H2O: H2O <-> cholestane-3-beta-5-alpha,6-beta-triol: C27H48O3 | CCO-CYTOSOL | - | - | -
RXN-8651: 5,6beta-epoxy-5beta-cholestan-3beta-ol hydrolase | 5,6-beta-epoxy-5-beta-cholestan-3-beta-ol: C27H46O2 + H2O: H2O <-> cholestane-3-beta-5-alpha,6-beta-triol: C27H48O3 | CCO-CYTOSOL | - | - | -
RXN-8650_REVERSE | cholestane-3-beta-5-alpha,6-beta-triol: C27H48O3 -> H2O: H2O + 5,6-alpha-epoxy-5-alpha-cholestan-3-beta-ol: C27H46O2 | CCO-CYTOSOL | - | - | -
HEPOXILIN-EPOXIDE-HYDROLASE-RXN: (5Z,9E,14Z)-(8xi,11R,12S)-11,12-Epoxy-8-hydroxyicosa-5,9,14- | H2O: H2O + hepoxilin A3: C20H31O4 <-> trioxilin A3: C20H33O5 | CCO-CYTOSOL | - | - | -
HEPOXILIN-EPOXIDE-HYDROLASE-RXN_REVERSE | trioxilin A3: C20H33O5 -> H2O: H2O + hepoxilin A3: C20H31O4 | CCO-CYTOSOL | - | - | -
RXN0-3461[CCO-CYTOSOL]-CPD0-1181/WATER//CPD0-1183/CPD0-1182.50. | peptidoglycan D-alanyl-DAP crosslink: + H2O: H2O <-> peptidoglycan tetrapeptide, glycan chain 2: + peptidoglycan tetrapeptide, glycan chain 1: | CCO-CYTOSOL | - | - | -
RXN0-5402: peptidoglycan L,D-transpeptidase | peptidoglycan tetrapeptide, glycan chain 1: + peptidoglycan tetrapeptide, glycan chain 2: -> D-alanine: C3H7NO2 + peptidoglycan DAP-DAP crosslink: | CCO-CYTOSOL | - | - | -
_3.4.17.8-RXN: 3.4.17.8-RXN | UDP-N-acetylmuramoyl-L-alanyl-D-glutamyl-meso-2,6-diaminopimelyl-D-alanyl-D-alanine: C41H61N9O28P2 + H2O: H2O <-> UDP-N-acetylmuramoyl-L-alanyl-D-gamma-glutamyl-meso-2,6-diaminoheptanedioate-D-alanine: C38H56N8O27P2 + D-alanine: C3H7NO2 | CCO-CYTOSOL | - | - | -
_3.4.16.4-RXN_REVERSE: 3.4.16.4-RXN_REVERSE | D-alanine: C3H7NO2 + a N-acetylglucosamine--N-acetylmuramyl-(tetrapeptide) pyrophosphoryl-undecaprenol: -> H2O: H2O + a lipid II: | CCO-CYTOSOL | - | - | -
RXN-12323: BapA (ambiguous) | beta-homovaline-beta-homoalanine-beta-homoleucine: C17H33N3O4 + H2O: H2O <-> (3R)-beta-leucine: C6H13NO2 + beta-homoalanine-beta-homoleucine: C11H22N2O3 | CCO-CYTOSOL | - | - | -
RXN-12323_REVERSE | (3R)-beta-leucine: C6H13NO2 + beta-homoalanine-beta-homoleucine: C11H22N2O3 -> H2O: H2O + beta-homovaline-beta-homoalanine-beta-homoleucine: C17H33N3O4 | CCO-CYTOSOL | - | - | -
_3.4.13.22-RXN: 3.4.13.22-RXN | D-alanyl-D-alanine: C6H12N2O3 + H2O: H2O -> 2 D-alanine: C3H7NO2 | CCO-CYTOSOL | - | - | -
RXN0-5227_REVERSE | L-Ala-gamma-D-Glu-Dap: C15H25N4O8 + D-alanine: C3H7NO2 -> H2O: H2O + L-Ala-gamma-D-Glu-DAP-D-Ala: C18H30N5O9 | CCO-CYTOSOL | - | - | -
DIPEPTIDYL-DIPEPTIDASE-RXN: Ala-Gly-Ala-Gly-dipeptidase | H2O: H2O + ala-gly-ala-gly: C10H18N4O5 <-> 2 ala-gly: C5H10N2O3 | CCO-CYTOSOL | - | - | -
DIPEPTIDYL-DIPEPTIDASE-RXN_REVERSE | 2 ala-gly: C5H10N2O3 -> H2O: H2O + ala-gly-ala-gly: C10H18N4O5 | CCO-CYTOSOL | - | - | -
_3.4.15.6-RXN: 3.4.15.6-RXN | cyanophycin: + H2O: H2O <-> cyanophycin: + [L-Asp(4-L-Arg)] dipeptide: C10H19N5O5 | CCO-CYTOSOL | - | - | -
_3.4.15.6-RXN_REVERSE: 3.4.15.6-RXN_REVERSE | [L-Asp(4-L-Arg)] dipeptide: C10H19N5O5 + cyanophycin: -> H2O: H2O + cyanophycin: | CCO-CYTOSOL | - | - | -
_6.3.2.30-RXN_REVERSE: 6.3.2.30-RXN_REVERSE | phosphate: HO4P + cyanophycin: + ADP: C10H12N5O10P2 -> cyanophycin-L-aspartate: + ATP: C10H12N5O13P3 + L-arginine: C6H15N4O2 | CCO-CYTOSOL | - | - | -
RXN-8732_REVERSE | ADP-ribose: C15H21N5O14P2 + L-arginine: C6H15N4O2 -> H2O: H2O + Nomega-(ADP-D-ribosyl)-L-arginine: C21H34N9O15P2 | CCO-CYTOSOL | - | - | -
RXN-11302: peptidoglycan transpeptidase (Gtam-negative bacteria) | a peptidoglycan dimer (meso-diaminopimelate containing): C135H214N16O49P2 + 2 H2O: H2O -> a peptidoglycan with D,D cross-links (meso-diaminopimelate containing): C203H318N28O87P2 + di-trans,octa-cis-undecaprenyl diphosphate: C55H89O7P2 + 2 D-alanine: C3H7NO2 | CCO-CYTOSOL | - | - | -
ALARACECAT-RXN_REVERSE | D-alanine: C3H7NO2 -> L-alanine: C3H7NO2 | CCO-CYTOSOL | - | - | -
GLUTAMINE--PYRUVATE-AMINOTRANSFERASE-RXN_REVERSE | 2-keto-glutaramate: C5H6NO4 + L-alanine: C3H7NO2 -> pyruvate: C3H3O3 + L-glutamine: C5H10N2O3 | CCO-CYTOSOL | - | - | -
GLUTAMINESYN-RXN_REVERSE | phosphate: HO4P + ADP: C10H12N5O10P2 + L-glutamine: C5H10N2O3 -> ATP: C10H12N5O13P3 + L-glutamate: C5H8NO4 + ammonia: H3N | CCO-CYTOSOL | - | - | -
TRYPTOPHAN-RXN_REVERSE | pyruvate: C3H3O3 + H+: H + indole: C8H7N + ammonia: H3N -> L-tryptophan: C11H12N2O2 + H2O: H2O | CCO-CYTOSOL | - | - | -
_2.6.1.28-RXN: 2.6.1.28-RXN | L-tryptophan: C11H12N2O2 + keto-phenylpyruvate: C9H7O3 -> indole-3-pyruvate: C11H8NO3 + L-phenylalanine: C9H11NO2 | CCO-CYTOSOL | - | - | -
TRYPTOPHAN-AMINOTRANSFERASE-RXN_REVERSE | indole-3-pyruvate: C11H8NO3 + L-glutamate: C5H8NO4 -> L-tryptophan: C11H12N2O2 + 2-oxoglutarate: C5H4O5 | CCO-CYTOSOL | - | - | -
TRYPTOPHANAMIDASE-RXN_REVERSE | L-tryptophan: C11H12N2O2 + H+: H + ammonia: H3N -> L-Tryptophanamide: C11H14N3O + H2O: H2O | CCO-CYTOSOL | - | - | -
_3.4.17.11-RXN: 3.4.17.11-RXN | folate: C19H17N7O6 + H2O: H2O <-> pteroate: C14H11N6O3 + a glutamate: C5H8NO4 | CCO-CYTOSOL | - | - | -
_3.4.17.11-RXN_REVERSE: 3.4.17.11-RXN_REVERSE | a glutamate: C5H8NO4 + pteroate: C14H11N6O3 -> folate: C19H17N7O6 + H2O: H2O | CCO-CYTOSOL | - | - | -
_3.4.17.14-RXN: 3.4.17.14-RXN | UDP-N-acetylmuramoyl-L-alanyl-gamma-D-glutamyl-L-lysyl-D-alanyl-D-alanine: C40H62N9O26P2 + H2O: H2O -> UDP-N-acetylmuramoyl-L-alanyl-gamma-D-glutamyl-L-lysyl-D-alanine: C37H57N8O25P2 + D-alanine: C3H7NO2 | CCO-CYTOSOL | - | - | -
_3.4.17.8-RXN_REVERSE: 3.4.17.8-RXN_REVERSE | UDP-N-acetylmuramoyl-L-alanyl-D-gamma-glutamyl-meso-2,6-diaminoheptanedioate-D-alanine: C38H56N8O27P2 + D-alanine: C3H7NO2 -> H2O: H2O + UDP-N-acetylmuramoyl-L-alanyl-D-glutamyl-meso-2,6-diaminopimelyl-D-alanyl-D-alanine: C41H61N9O28P2 | CCO-CYTOSOL | - | - | -
RXN-11112: ACE-2 | angiotensin II: C50H71N13O12 + H2O: H2O <-> angiotensin-(1-7): C41H62N12O11 + L-phenylalanine: C9H11NO2 | CCO-CYTOSOL | - | - | -
RXN-11112_REVERSE | L-phenylalanine: C9H11NO2 + angiotensin-(1-7): C41H62N12O11 -> H2O: H2O + angiotensin II: C50H71N13O12 | CCO-CYTOSOL | - | - | -
_3.4.19.11-RXN: 3.4.19.11-RXN | N-acetylmuramoyl-L-ala-D-glu-(L)-meso-diaminopimelic acid -(L)-D-ala: C29H46N6O16 + H2O: H2O <-> N-acetylmuramoyl-L-ala-D-glu: C19H29N3O12 + meso-diaminopimelic acid-(L)-D-ala: C10H19N3O5 | CCO-CYTOSOL | - | - | -
_3.4.19.11-RXN_REVERSE: 3.4.19.11-RXN_REVERSE | N-acetylmuramoyl-L-ala-D-glu: C19H29N3O12 + meso-diaminopimelic acid-(L)-D-ala: C10H19N3O5 -> H2O: H2O + N-acetylmuramoyl-L-ala-D-glu-(L)-meso-diaminopimelic acid -(L)-D-ala: C29H46N6O16 | CCO-CYTOSOL | - | - | -
_3.4.19.12-RXN: 3.4.19.12-RXN | a ubiquitin C-terminal thioester: + H2O: H2O <-> a ubiquitin: + a thiol: | CCO-CYTOSOL | - | - | -
RXN-9946_REVERSE | a thiol: + a sugar: -> H2O: H2O + a thioglucoside: | CCO-CYTOSOL | - | - | -
_3.4.19.6-RXN: 3.4.19.6-RXN | a 5-oxoprolyl-peptide: + H2O: H2O <-> 5-oxoproline: C5H6NO3 + a peptide: | CCO-CYTOSOL | - | - | -
_3.4.19.7-RXN: 3.4.19.7-RXN | a N-formylmethionyl peptide: + H2O: H2O <-> N-formyl-L-methionine: C6H10NO3S + a peptide: | CCO-CYTOSOL | - | - | -
_3.4.19.7-RXN_REVERSE: 3.4.19.7-RXN_REVERSE | a peptide: + N-formyl-L-methionine: C6H10NO3S -> H2O: H2O + a N-formylmethionyl peptide: | CCO-CYTOSOL | - | - | -
ACYLAMINOACYL-PEPTIDASE-RXN: N-acylpeptide hydrolase | an N-acylated peptide: + H2O: H2O <-> a peptide: + an N-acyl-L-amino acid: | CCO-CYTOSOL | - | - | -
ACYLAMINOACYL-PEPTIDASE-RXN_REVERSE | a peptide: + an N-acyl-L-amino acid: -> H2O: H2O + an N-acylated peptide: | CCO-CYTOSOL | - | - | -
PEPTIDYL-GLYCINAMIDASE-RXN: carboxamidopeptidase | a protein glycinamide: + H2O: H2O <-> glycinamide: C2H7N2O + a peptide: | CCO-CYTOSOL | - | - | -
PEPTIDYL-GLYCINAMIDASE-RXN_REVERSE | a peptide: + glycinamide: C2H7N2O -> H2O: H2O + a protein glycinamide: | CCO-CYTOSOL | - | - | -
_3.4.21.89-RXN: 3.4.21.89-RXN | a peptide with a leader sequence: + H2O: H2O -> a peptide: + a leader sequence: | CCO-CYTOSOL | - | - | -
RXN-12619: FlaK | an archaeal preflagellin: + H2O: H2O <-> an archaeal flagellin: + a leader sequence: | CCO-CYTOSOL | - | - | -